Pathway: Nitrogen cycle - Shewanella woodyi
KEGG pathway swd01310
Organism: Shewanella woodyi (Prokaryotes > Bacteria > other Gammaproteobacteria > Shewanella)
Genes are placed on KEGG's reference pathway by orthology. The organism may not use every step.
Class: Pathway map

Dissimilatory nitrate reduction, nitrate => ammonia (module M00530, complete in this genome):
Step 1: Nitrate => Nitrite. Nitrite + Acceptor + H2O <=> Nitrate + Reduced acceptor (R00798, EC 1.7.99.-). Catalysed by nitrate reductase / nitrite oxidoreductase, alpha subunit: Swoo_2634; nitrate reductase / nitrite oxidoreductase, beta subunit: Swoo_2633; nitrate reductase gamma subunit: Swoo_2631; nitrate reductase (cytochrome): Swoo_2680, Swoo_4110; nitrate reductase (cytochrome), electron transfer subunit: Swoo_2679, Swoo_4111. Alternatively: Nitrate + Hydroquinone <=> Nitrite + Quinone + H2O (R09497, EC 1.7.5.1). Catalysed by nitrate reductase / nitrite oxidoreductase, alpha subunit: Swoo_2634; nitrate reductase / nitrite oxidoreductase, beta subunit: Swoo_2633; nitrate reductase gamma subunit: Swoo_2631. Alternatively: 2 Ferrocytochrome + Nitrate <=> 2 Ferricytochrome + Nitrite + H2O (R03071, EC 1.9.6.1). Catalysed by nitrate reductase (cytochrome): Swoo_2680, Swoo_4110.
Step 2: Nitrite => Ammonia. Ammonia + 3 NAD+ + 2 H2O <=> Nitrite + 3 NADH + 3 H+ (R00787, EC 1.7.1.15). Catalysed by nitrite reductase (NADH) large subunit: Swoo_1875; nitrite reductase (NADH) small subunit: Swoo_1876. Alternatively: Ammonia + 2 H2O + 6 Ferricytochrome c <=> Nitrite + 6 Ferrocytochrome c + 6 H+ (R05712, EC 1.7.2.2). Catalysed by nitrite reductase (cytochrome c-552): Swoo_0972.

Denitrification, nitrate => nitrogen (module M00529, partly present):
Step 1: Nitrate => Nitrite. Reaction R00798 (Swoo_2634, Swoo_2633, Swoo_2631, Swoo_2680, Swoo_4110, Swoo_2679, Swoo_4111), as in step 1 of module M00530.
- Alternative to step 1: Nitrate => Nitrite. Reaction R03071 (Swoo_2680, Swoo_4110), as in step 1 of module M00530.
Step 2: Nitrite => Nitric oxide. Nitric oxide + H2O + Ferricytochrome c <=> Nitrite + Ferrocytochrome c + H+ (R00783, EC 1.7.2.1). Catalysed by nitrite reductase (NO-forming): Swoo_1417. Alternatively: Nitric oxide + H2O + Oxidized azurin <=> Nitrite + Reduced azurin + H+ (R00785, EC 1.7.2.1). Catalysed by nitrite reductase (NO-forming): Swoo_1417.
Step 3: Nitric oxide => Nitrous oxide. 2 Nitric oxide + 2 Ferrocytochrome c + 2 H+ <=> Nitrous oxide + 2 Ferricytochrome c + H2O (R00294, EC 1.7.2.5). Catalysed by nitric oxide reductase subunit B: Swoo_0761.
Step 4: Nitrous oxide => Nitrogen. Reaction R02804. No gene is listed for this step.

Further reactions:
- Hydroxylamine => Nitrite. Hydroxylamine + H2O + 4 Ferricytochrome c <=> Nitrite + 4 Ferrocytochrome c + 5 H+ (R10164, EC 1.7.2.6). Catalysed by hydroxylamine dehydrogenase: Swoo_4755.
- Nitrate => Nitrite. Nitrite + H2O + 2 Oxidized ferredoxin <=> Nitrate + 2 Reduced ferredoxin (R00791, EC 1.7.7.2). Catalysed by ferredoxin-nitrate reductase: Swoo_1860.

Modules complete in this genome:
- Dissimilatory nitrate reduction, nitrate => ammonia (M00530)
